PWY66-429 in an organism or community that the file does not name
Subsystem of R_gnavus (DriesClose/Validation-PaRMMoSaHN), a genome-scale metabolic model of an organism or community that the file does not name. It holds 9 reactions and 6 genes.

- H+ + Octanoyl-ACP + Malonyl-acyl-carrierprotein- → CO2 + 3-oxodecanoyl-acp + ACP in the cytosol. Octanoyl-[acyl-carrier protein]:malonyl-[acyl-carrier-protein] C-acyltransferase (decarboxylating) (EC 2.3.1.179, 2.3.1.41), encoded by BPNJPA_01105 or BPNJPA_01110 or BPNJPA_01115 or BPNJPA_01130 or BPNJPA_11620 or BPNJPA_12685.
- Acetyl-CoA + ACP ⇌ CoA + Acetyl-ACP in the cytosol. acetyl-CoA:[acyl-carrier-protein] S-acetyltransferase (EC 2.3.1.180), encoded by BPNJPA_01110 or BPNJPA_01115 or BPNJPA_01130 or BPNJPA_11620 or BPNJPA_12685.
- H+ + Malonyl-acyl-carrierprotein- + Acetyl-ACP → CO2 + Acetoacetyl-ACP + ACP in the cytosol. Acyl-[acyl-carrier-protein]:malonyl-[acyl-carrier-protein] C-acyltransferase (decarboxylating) (EC 2.3.1.179, 2.3.1.41), encoded by BPNJPA_01105 or BPNJPA_01110 or BPNJPA_01115 or BPNJPA_01130 or BPNJPA_11620 or BPNJPA_12685.
- Malonyl-CoA + ACP → CoA + Malonyl-acyl-carrierprotein- in the cytosol. Malonyl-CoA:[acyl-carrier-protein] S-malonyltransferase (EC 2.3.1.85, 2.3.1.86), encoded by BPNJPA_01110 or BPNJPA_01115 or BPNJPA_11620 or BPNJPA_12685.
- H+ + Myristoyl-ACP + Malonyl-acyl-carrierprotein- → CO2 + 3-oxohexadecanoyl-acp + ACP in the cytosol. Tetradecanoyl-[acyl-carrier protein]:malonyl-[acyl-carrier-protein] C-acyltransferase (decarboxylating) (EC 2.3.1.179, 2.3.1.41), encoded by BPNJPA_01105 or BPNJPA_01110 or BPNJPA_01115 or BPNJPA_01130 or BPNJPA_11620 or BPNJPA_12685.
- H+ + Dodecanoyl-ACP + Malonyl-acyl-carrierprotein- → CO2 + 3-oxotetradecanoyl-acp + ACP in the cytosol. dodecanoyl-[acyl-carrier-protein]:malonyl-[acyl-carrier-protein] C-acyltransferase (decarboxylating) (EC 2.3.1.179, 2.3.1.41), encoded by BPNJPA_01105 or BPNJPA_01110 or BPNJPA_01115 or BPNJPA_01130 or BPNJPA_11620 or BPNJPA_12685.
- H+ + Butyryl-ACP + Malonyl-acyl-carrierprotein- → CO2 + 3-Oxohexanoyl-[acp] + ACP in the cytosol. butyryl-[acyl-carrier protein]:malonyl-[acyl-carrier-protein] C-acyltransferase (decarboxylating) (EC 2.3.1.179, 2.3.1.41), encoded by BPNJPA_01105 or BPNJPA_01110 or BPNJPA_01115 or BPNJPA_01130 or BPNJPA_11620 or BPNJPA_12685.
- H+ + Decanoyl-ACP + Malonyl-acyl-carrierprotein- → CO2 + 3-oxododecanoyl-acp + ACP in the cytosol. Decanoyl-[acyl-carrier protein]:malonyl-[acyl-carrier-protein] C-acyltransferase (decarboxylating) (EC 2.3.1.179, 2.3.1.41), encoded by BPNJPA_01105 or BPNJPA_01110 or BPNJPA_01115 or BPNJPA_01130 or BPNJPA_11620 or BPNJPA_12685.
- H+ + Hexanoyl-ACP + Malonyl-acyl-carrierprotein- → CO2 + 3-oxooctanoyl-acp + ACP in the cytosol. hexanoyl-[acyl-carrier protein]:malonyl-[acyl-carrier-protein] C-acyltransferase (decarboxylating) (EC 2.3.1.179, 2.3.1.41), encoded by BPNJPA_01105 or BPNJPA_01110 or BPNJPA_01115 or BPNJPA_01130 or BPNJPA_11620 or BPNJPA_12685.

Genes: BPNJPA_01105, BPNJPA_01110, BPNJPA_01115, BPNJPA_01130, BPNJPA_11620, BPNJPA_12685